143387.63 (emmamglass/ProbioticsAndWomensHealth), a genome-scale metabolic model of Fusobacterium necrophorum subsp. funduliforme: subsystems with one or two reactions
The model file names no subsystems; reactions are grouped by the subsystem or pathway that their identifiers have in BiGG, VMH, KEGG or MetaCyc, so a group may be only a fragment of its pathway.
Identifiers like fnf:BSQ88_02045 are KEGG genes, often of other species, which seem to stand in for this genome's matching genes.

- H2O + ATP + L-Glutamine + Glu-tRNA(Gln) <-> ADP + Phosphate + L-Glutamate + H+ + Gln-tRNA(Gln) in the cytosol. Glu-Trna(Gln):L-Glutamine Amido-Ligase(Adp-Forming) (EC 6.3.5.7), encoded by fnf:BSQ88_02045 or fnf:BSQ88_02040 or fnf:BSQ88_02035.
- Asn-tRNA(Asn) + ADP + Phosphate + L-Glutamate + 2 H+ <-> Asp-tRNA(Asn) + H2O + ATP + L-Glutamine in the cytosol. Asp-tRNA(Asn):L-glutamine amido-ligase (ADP-forming) (EC 6.3.5.6), encoded by fnf:BSQ88_02045 or fnf:BSQ88_02040 or fnf:BSQ88_02035.
Subsystem: Aminoacyl-tRNA biosynthesis

- Sulfatide + H2O <-> Sulfate + Cerebroside + H+ in the cytosol. Sulfatide sulfohydrolase (EC 3.1.6.1, 3.1.6.8), encoded by vir:X953_15095.
Subsystem: Sphingolipid metabolism

- Estrone 3-sulfate + H2O -> Estrone + Sulfate + H+ in the cytosol. Estrone 3-sulfate sulfohydrolase (EC 3.1.6.1, 3.1.6.2), encoded by vir:X953_15095.
Subsystem: Steroid hormone biosynthesis

- O2 + Hexanoyl-CoA -> H2O2 + (2E)-Hexenoyl-CoA in the cytosol. Acyl-Coa Oxidase (EC 1.3.3.6), encoded by ctc:CTC_01387 or fnu:FN1535 or acac:EYQ97_00785 or cazo:G3A45_00360 or tfr:BR63_17730 or fnu:FN1424 or fnf:BSQ88_03265.
Subsystem: fatty acid beta-oxidation II (peroxisome)

- 3-Hydroxybutanoyl-CoA + NADP <-> Acetoacetyl-CoA + NADPH + H+ in the cytosol. (S)-3-Hydroxybutanoyl-CoA:NADP+ oxidoreductase (EC 1.1.1.157, 1.1.1.36), encoded by fnf:BSQ88_09475.
Subsystem: acetyl-CoA fermentation to butanoate II

- Phosphoenolpyruvate + Glycerone -> Glycerone-phosphate + Pyruvate in the cytosol. Phosphoenolpyruvate:glycerone phosphotransferase (EC 2.7.1.121), encoded by fnf:BSQ88_03915 or fnf:BSQ88_03920 or rfs:C1I64_08745 or fnf:BSQ88_03925 or amd:AMED_7746.
Subsystem: glycerol degradation V

- CMP-KDO + kdo2-lipid iva <-> Kdo3-lipid IVA + CMP + H+ in the cytosol. Cmp-3-Deoxy-D-Manno-Oct-2-Ulosonate:(Kdo)2-Lipid Iva 3-Deoxy-D-Manno-Oct-2-Ulosonate Transferase [(2->8) Glycosidic Bond-Forming] (EC 2.4.99.14), encoded by hni:W911_10755 or hor:Hore_18890 or hhl:Halha_2401 or gsb:GSUB_10415.
Subsystem: Kdo transfer to lipid IVA III (Chlamydia)

- L-Ascorbate + Protein N-pros-phosphohistidine <-> L-Ascorbate 6-phosphate + Protein histidine in the cytosol. rxn07486 (EC 2.7.1.69), encoded by bcir:C2I06_15950 or pih:UB51_09680.
Subsystem: Ascorbate and aldarate metabolism

- Dolichyl phosphate + H+ + GDP-mannose <-> Dolichyl phosphate D-mannose + GDP in the cytosol. GDPmannose:dolichyl-phosphate O-beta-D-mannosyltransferase (EC 2.4.1.83), encoded by mmq:MmarC5_1627 or mett:CIT01_10190.
Subsystem: N-Glycan biosynthesis

- Indole-3-acetamide + H2O -> Indoleacetate + NH3 in the cytosol. Indole Acetamide Hydrolase (EC 3.5.1.4), encoded by vei:Veis_0353 or cad:Curi_c17470 or lhf:JCM16775_0038 or lagg:B0E33_10030.
- L-Tryptophan + H2O <-> indol + NH3 + Pyruvate in the cytosol. L-Tryptophan Indole-Lyase (Deaminating; Pyruvate-Forming) (EC 4.1.99.1), encoded by fnf:BSQ88_00510.
Subsystem: Tryptophan metabolism

- UTP + Glucose-1-phosphate <-> UDP-glucose + PPi in the cytosol. GALU (EC 2.7.7.9), encoded by fnf:BSQ88_02870.
- D-Altronate + NAD <-> D-Tagaturonate + NADH + H+ in the cytosol. D-Altronate:NAD+ 3-oxidoreductase (EC 1.1.1.58), encoded by sbu:SpiBuddy_3010.
Subsystem: Pentose and glucuronate interconversions

- NAD + CoA + Pyruvate <-> NADH + CO2 + Acetyl-CoA in the cytosol. Pyruvate Dehydrogenase (EC 1.2.1.-, 1.2.1.M10, 1.2.4.1), encoded by tpe:Tpen_1824.
Subsystem: pyruvate fermentation to acetate and lactate I

- NAD + CoA + 2-Oxoglutarate <-> Succinyl-CoA + NADH + CO2 in the cytosol. 2-Oxoglutarate dehydrogenase complex (EC 1.2.1.M9, 1.2.4.2, 1.8.1.4), encoded by tpe:Tpen_1824.
Subsystem: superpathway of cytosolic glycolysis (plants), pyruvate dehydrogenase and TCA cycle

- Succinate + NAD <-> NADH + H+ + Fumarate in the cytosol. Nadh-Dependent Fumarate Reductase (EC 1.3.1.6), encoded by aae:aq_835.
Subsystem: Carbon fixation pathways in prokaryotes

- FMNH2 + NAD <-> NADH + FMN + H+ in the cytosol. FMNH2:NAD+ oxidoreductase (EC 1.5.1.-, 1.5.1.29, 1.5.1.39), encoded by fpa:FPR_06350.
- NADPH + FMN + H+ <-> NADP + FMNH2 in the cytosol. FMN reductase (EC 1.5.1.-, 1.5.1.29, 1.5.1.38), encoded by fpa:FPR_06350.
Subsystem: Butirosin and neomycin biosynthesis

- Dephospho-CoA + ATP <-> 2'-(5''-triphosphoribosyl)-3'-dephospho-CoA + Adenine in the cytosol. Atp:3'-Dephospho-Coa 5-Triphosphoribosyltransferase (EC 2.4.2.52, 2.7.8.25), encoded by auh:AWM75_07060.
Subsystem: citrate lyase activation

- H2O + L-Tyrosine -> Phenol + NH3 + Pyruvate in the cytosol. L-Tyrosine Phenol-Lyase (Deaminating; Pyruvate-Forming) (EC 4.1.99.2), encoded by fnf:BSQ88_03445.
Subsystem: Tyrosine metabolism

- 3,5,7,9,11,13,15-Heptaoxo-hexadecanoyl-[acp] <-> 7,9,12-Octaketide intermediate 1 in the cytosol. R09259, encoded by svi:Svir_33710.
Subsystem: Biosynthesis of type II polyketide backbone

- (S)-4-Hydroxymandelate + FMN <-> 4-Hydroxybenzoylformate + FMNH2 in the cytosol. rxn04482, encoded by fnf:BSQ88_05685.
Subsystem: Biosynthesis of vancomycin group antibiotics

- Aminofructose 6-phosphate + ribose-5-phosphate <-> Iminoerythrose 4-phosphate + Sedoheptulose7-phosphate in the cytosol. 1-deoxy-1-imino-D-erythrose 4-phosphate synthase (EC 2.2.1.1), encoded by fnf:BSQ88_09520 or fnf:BSQ88_09525.
Subsystem: Biosynthesis of ansamycins

- D-fructose-6-phosphate + Glyceraldehyde3-phosphate <-> D-Xylulose5-phosphate + D-Erythrose4-phosphate in the cytosol. Transketolase, Putative (EC 2.2.1.1), encoded by fnf:BSQ88_09520 or fnf:BSQ88_09525.
- Glycerone-phosphate + D-Erythrose4-phosphate <-> Sedoheptulose 1,7-bisphosphate in the cytosol. Sedoheptulose 1,7-Bisphosphate D-Glyceraldehyde-3-Phosphate-Lyase (EC 4.1.2.-, 4.1.2.13), encoded by fnf:BSQ88_07650.
Subsystem: Carbon fixation in photosynthetic organisms

- Molybdate + 5'-O-{[({[(5aR,8R,9aR)-2-amino-4-oxo-6-sulfanyl-7-sulfido-3,5,5a,8,9a,10-hexahydro-4H-pyrano[3,2-g]pteridin-8-yl]methoxy}phosphinato)oxy]phosphinato}adenosine + H+ <-> Mo-molybdopterin + H2O + AMP in the cytosol. Adenylyl-Molybdopterin:Molybdate Molybdate Transferase (Amp-Forming) (EC 2.10.1.1), encoded by aai:AARI_04680 or iva:Isova_2221.
Subsystem: molybdenum cofactor biosynthesis

- Ethyne + H2O + ATP + H+ + Reducedferredoxin <-> Ethylene + ADP + Phosphate + Oxidizedferredoxin in the cytosol. Reduced Ferredoxin:Acetylene Oxidoreductase (Atp-Hydrolysing) (EC 1.18.6.1), encoded by dwd:DSCW_30950.
Subsystem: Chloroalkane and chloroalkene degradation

- 3-Oxostearoyl-CoA + NADPH + H+ <-> 3-Hydroxystearoyl-CoA + NADP in the cytosol. rxn07573 (EC 1.1.1.-), encoded by fnf:BSQ88_04230.
Subsystem: Biosynthesis of unsaturated fatty acids

- 2-Oxepanone + H2O -> 6-Hydroxyhexanoate + H+ in the cytosol. epsilon-Caprolactone lactonohydrolase (EC 3.1.1.-, 3.1.1.17), encoded by lmoi:VV02_16325.
- N-Cyclohexylformamide + H+ <-> Cyclohexyl isocyanide + H2O in the cytosol. N-cyclohexylformamide hydro-lyase (EC 4.2.1.103), encoded by paef:R50345_11995.
Subsystem: Caprolactam degradation

- H+ + H2CO3 <-> H2O + CO2 in the cytosol. Carbonic acid hydro-lyase (EC 4.2.1.1), encoded by aza:AZKH_0511.
Subsystem: cyanate degradation

- L-3-Cyanoalanine + L-Glutamate <-> gamma-Glutamyl-beta-cyanoalanine + H2O in the cytosol. (5-Glutamyl)-peptide:amino-acid 5-glutamyltransferase (EC 2.3.2.2), encoded by hpaz:K756_11830.
Subsystem: Cyanoamino acid metabolism

- Cephalosporin C + H2O <-> Deacetylcephalosporin C + Acetate + H+ in the cytosol. Cephalosporin-C acetylhdrolase (EC 3.1.1.41), encoded by bae:BATR1942_20230.
Subsystem: Penicillin and cephalosporin biosynthesis

- L-Alanine <-> D-Alanine in the cytosol. ALAR (EC 5.1.1.1), encoded by fnf:BSQ88_09435 or fnf:BSQ88_00720.
- 2 D-Alanine + ATP -> ADP + Phosphate + H+ + Ala-Ala in the cytosol. ALAALAr (EC 6.3.2.4), encoded by fnf:BSQ88_00380 or emt:CPZ25_010890.
Subsystem: D-Alanine metabolism

- O-Acetyl-L-serine + Selenide <-> Selenocysteine + Acetate in the cytosol. O3-Acetyl-L-serine acetate-lyase (adding hydrogen sulfide) (EC 2.5.1.47), encoded by fnf:BSQ88_03175.
Subsystem: superpathway of seleno-compound metabolism

- 5-Hydroxyferuloyl-CoA + S-Adenosyl-L-methionine <-> Sinapoyl-CoA + S-Adenosyl-homocysteine + H+ in the cytosol. S-Adenosyl-L-Methionine:Caffeoyl-Coa 3-O-Methyltransferase (EC 2.1.1.104), encoded by fnu:FN0314.
Subsystem: Phenylpropanoid biosynthesis

- L-threo-3-Methylaspartate <-> L-Glutamate in the cytosol. L-threo-3-Methylaspartate carboxy-aminomethylmutase (EC 5.4.99.1), encoded by fnf:BSQ88_07220.
Subsystem: C5-Branched dibasic acid metabolism

- (2E)-5-Methylhexa-2,4-dienoyl-CoA + H2O <-> 3-Hydroxy-5-methylhex-4-enoyl-CoA in the cytosol. 3-hydroxy-5-methylhex-4-enoyl-CoA hydro-lyase (EC 4.2.1.-, 4.2.1.17), encoded by psyg:AK825_07035.
Subsystem: Geraniol degradation

- 3-Hydroxybutanoyl-CoA <-> H2O + Crotonyl-CoA in the cytosol. Atech2 (EC 4.2.1.119, 4.2.1.17, 4.2.1.55), encoded by psyg:AK825_07035.
Subsystem: unsaturated, even numbered fatty acid beta-oxidation

- 15(S)-HPETE + 2 GSH -> Oxidized glutathione + 15(S)-HETE + H2O in the cytosol. Glutathione: 15-HPETE oxidoreductase (EC 1.11.1.9), encoded by fnf:BSQ88_08560.
- 5(S)-HPETE + 2 GSH -> 5-HETE + H2O + Oxidized glutathione in the cytosol. Glutathione: 5-HPETE oxidoreductase (EC 1.11.1.9), encoded by fnf:BSQ88_08560.
Subsystem: Arachidonic acid metabolism

- D-Ribulose5-phosphate <-> D-Arabinose5-phosphate in the cytosol. D-Arabinose-5-Phosphate Aldose-Ketose-Isomerase (EC 5.3.1.13), encoded by fnf:BSQ88_08190.
Subsystem: superpathway of (Kdo)2-lipid A biosynthesis

- (E)-Cinnamoyl-CoA + PLCT <-> (R)-Phenyllactyl-CoA + (E)-Cinnamate + H+ in the cytosol. (E)-cinnamoyl-CoA:(R)-phenyllactate CoA-transferase (EC 2.8.3.17), encoded by cby:CLM_3725.
Subsystem: Tropane, piperidine and pyridine alkaloid biosynthesis

- Undecaprenyl diphospho N-acetyl-glucosamine + UDP-N-acetyl-D-mannosamine <-> N-Acetyl-beta-D-mannosaminyl-1,4-N-acetyl-D- glucosaminyldiphosphoundecaprenol + UDP in the cytosol. Udp-N-Acetyl-D-Mannosamine:N-Acetyl-Beta-D-Glucosaminyldiphosphoundecaprenol Beta-1,4-N-Acetylmannosaminyltransferase (EC 2.4.1.187), no gene assigned.
Subsystem: poly(ribitol phosphate) wall teichoic acid biosynthesis I (B. subtilis)

- Malonyl-acyl-carrierprotein- <-> CO2 + Acetyl-ACP in the cytosol. Malonyl-[Acyl-Carrier-Protein] Carboxy-Lyase (EC 2.3.1.-, 2.3.1.41, 4.1.1.-), no gene assigned.
Subsystem: superpathway of fatty acid biosynthesis initiation (E. coli)

- p-Aminophenol + H2O + H+ <-> Quinol + NH3 in the cytosol. benzene-1,4-diol synthase (EC 3.5.4.-), no gene assigned.
Subsystem: 4-aminophenol degradation

- 2 N5-formyl-N5-hydroxy-L-ornithine + L-2,4-Diaminobutyrate + L-Glutamate + L-Lysine + L-Arginine + 2 L-Serine + L-Tyrosine + 2 L-Threonine <-> ferribactin + 12 H2O in the cytosol. RXN-11126, no gene assigned.
- 11 ATP + L-Glutamate + L-Lysine + L-Arginine + 2 L-Serine + L-Tyrosine + 2 L-Threonine + L-2,4-Diaminobutyrate + 2 N5-formyl-N5-hydroxy-L-ornithine <-> H2O + 11 PPi + 11 AMP + 22 H+ + ferribactin in the cytosol. rxn42091_c, no gene assigned.
Subsystem: pyoverdine I biosynthesis

- 3 NADH-P-OR-NOP + 4 H+ + Nitrite <-> 3 NAD(P)+ + 2 H2O + NH3 in the cytosol. Nitrite reductase (NAD(P)H) (EC 1.7.1.4), no gene assigned.
Subsystem: nitrate reduction V (assimilatory)

- 5-phosphomevalonate + H+ -> Isopentenyl phosphate + H2O + CO2 in the cytosol. phosphomevalonate decarboxylase, no gene assigned.
Subsystem: mevalonate pathway II (archaea)

- Isopentenyldiphosphate + Farnesyldiphosphate -> trans,trans,cis-Geranylgeranyl diphosphate + PPi + H+ in the cytosol. Farnesyl Diphosphate:Isopentenyl Diphosphate Farnesyl Cistransferase (EC 2.5.1.-), no gene assigned.
Subsystem: rubber biosynthesis

- UDP-N-acetylglucosamine + Undecaprenylphosphate <-> UMP + Undecaprenyl diphospho N-acetyl-glucosamine in the cytosol. Udp-N-Acetyl-D-Glucosamine:Undecaprenyl-Phosphate N-Acetyl-D-Glucosamine Phosphotransferase (EC 2.7.8.33), no gene assigned.
Subsystem: enterobacterial common antigen biosynthesis

- Pyruvate + L-Aspartate4-semialdehyde -> Dihydrodipicolinate + 2 H2O + H+ in the cytosol. L-Aspartate-4-Semialdehyde Hydro-Lyase (Adding Pyruvate And Cyclizing) (EC 4.2.1.52), no gene assigned.
Subsystem: L-lysine biosynthesis I

- Acetyl-CoA + (S)-5-Amino-3-oxohexanoate <-> 3-Aminobutanoyl-CoA + Acetoacetate in the cytosol. R125-RXN (EC 2.3.1.247), no gene assigned.
Subsystem: L-lysine fermentation to acetate and butanoate

- Decanoate + ATP + ACP <-> PPi + AMP + H+ + Decanoyl-ACP in the cytosol. acyl-[acyl-carrier-protein] synthetase  (n-C10:0) (EC 6.2.1.20), no gene assigned.
Subsystem: 9-decynoate biosynthesis

- 2 Fe2+ [extracellular] <-> 2 Fe2+ [cytosol]. RXN-9458.ce, no gene assigned.
Subsystem: iron reduction and absorption

- 3 H+ + H2S + L-Aspartate4-semialdehyde + 2 Reduced-ferredoxins <-> H2O + Homocysteine + 2 Oxidized-ferredoxins in the cytosol. rxn41427_c (EC 2.8.1.m), no gene assigned.
Subsystem: L-methionine biosynthesis IV (archaea)

- 2 NO <-> O2 + N2 in the cytosol. R09996, no gene assigned.
Subsystem: nitrite-dependent anaerobic methane oxidation

- Nitrite [extracellular] + Nitrate [extracellular] <-> Nitrite [cytosol] + Nitrate [cytosol]. nitrate transport in via nitrite antiport, no gene assigned.
Subsystem: nitrate reduction I (denitrification)

- H2O + Acetyl-CoA + Acetoacetyl-CoA -> CoA + H+ + HMG-CoA in the cytosol. Acetyl-Coa:Acetoacetyl-Coa C-Acetyltransferase (Thioester-Hydrolysing, Carboxymethyl-Forming) (EC 2.3.3.10, 4.1.3.5), no gene assigned.
Subsystem: Synthesis and degradation of ketone bodies